One subsystem of Mus musculus (BaloniLab/iMiceBrain), a genome-scale metabolic model of Mus musculus: 10 reactions and 102 genes.

- H2O + Diphosphate → H+ + 2 Orthophosphate in the mitochondrion. Inorganic diphosphatase (EC 3.6.1.1), encoded by Ppa2.
- Ubiquinone-10 [mitochondrion] + Glycerol 3-Phosphate [cytoplasm] → Ubiquinol-10 [mitochondrion] + Dihydroxyacetone Phosphate [cytoplasm]. Sn-Glycerol-3-Phosphate: (Acceptor) 2-Oxidoreductase, encoded by Gpd2.
- FADH2 + Ubiquinone-10 → FAD + Ubiquinol-10 in the mitochondrion. Complex II reaction for respiratory chain, encoded by (Etfdh and Etfb and Etfa) or (Etfb and Etfa).
- FAD + Glycerol 3-Phosphate → FADH2 + Dihydroxyacetone Phosphate in the mitochondrion. Glycerol 3 phosphate dehydrogenase  FAD   mitochondrial (EC 1.1.5.3, 1.1.99.5), no gene assigned.
- H2O + Diphosphate → H+ + 2 Orthophosphate in the cytoplasm. Inorganic diphosphatase (EC 3.6.1.1), encoded by Ppa1 or Lhpp.
- 5 H+ [mitochondrion] + NADH [mitochondrion] + Ubiquinone-10 [mitochondrion] → NAD+ [mitochondrion] + Ubiquinol-10 [mitochondrion] + 4 H+ [inner mitochondrial compartment]. NADH2 u10mi, encoded by (Ndufb9 and Ndufs2 and Ndufs1 and Ndufa6 and Ndufa12 and Ndufb3 and (Ndufb4 or Ndufb4c or Ndufb4b) and Ndufs6 and Ndufc2 and Ndufa3 and Ndufa1 and Ndufs7 and Ndufs8 and Ndufb6 and Ndufc1 and Ndufa10 and Ndufs5 and Ndufb10 and mt-Nd3 and Tusc3 and Ndufs3 and mt-Nd6 and mt-Nd4l and Ndufb1 and Ndufa7 and Ndufv1 and Ndufa5 and mt-Nd4 and Coxfa4 and Ndufa13 and Ndufb8 and Ndufa9 and Ndufa11 and Ndufb5 and Ndufs4 and Ndufb7 and mt-Nd2 and Ndufa2 and Ndufa8 and Ndufb2 and mt-Nd1 and Ndufv3 and Ndufab1 and Ndufv2 and mt-Nd5) or (Ndufb9 and Ndufs2 and Ndufs1 and Ndufa12 and Ndufa6 and Ndufb3 and (Ndufb4 or Ndufb4c or Ndufb4b) and Ndufs6 and Ndufa3 and Ndufc2 and Ndufa1 and Ndufs7 and Ndufs8 and Tusc3 and Ndufc1 and Ndufv3 and Ndufa10 and Ndufs5 and Ndufb10 and mt-Nd3 and Ndufs3 and mt-Nd6 and Ndufb6 and mt-Nd4l and Ndufb1 and Ndufa7 and Ndufa5 and Ndufv1 and mt-Nd4 and Coxfa4 and Ndufa13 and Ndufb8 and Ndufa9 and Ndufa11 and Ndufb5 and Ndufs4 and mt-Nd2 and Ndufb7 and Ndufa2 and Ndufa8 and Ndufb2 and Ndufab1 and mt-Nd1 and mt-Nd5 and Ndufv2) or (Ndufb9 and Ndufs2 and Ndufs1 and Ndufa12 and Ndufa6 and Ndufb3 and (Ndufb4 or Ndufb4c or Ndufb4b) and Ndufs6 and Ndufc2 and Ndufa3 and Ndufs7 and Ndufa1 and Ndufs8 and Tusc3 and Ndufb6 and Ndufc1 and Ndufa10 and Ndufs5 and Ndufb10 and mt-Nd3 and Ndufs3 and mt-Nd6 and mt-Nd4l and Ndufb1 and Ndufa7 and Ndufa5 and Ndufv1 and mt-Nd4 and Coxfa4 and Ndufa13 and Ndufb8 and Ndufa9 and Ndufb5 and Ndufa11 and Ndufs4 and mt-Nd2 and Ndufb7 and Ndufa2 and Ndufa8 and Ndufb2 and Ndufv3 and Ndufab1 and mt-Nd1 and mt-Nd5 and Ndufv2) or (Ndufb9 and Ndufs2 and Ndufs1 and Ndufa6 and Ndufa12 and Ndufb3 and (Ndufb4 or Ndufb4c or Ndufb4b) and Ndufs6 and Ndufc2 and Ndufa3 and Ndufs7 and Ndufa1 and Ndufs8 and Ndufc1 and Ndufa10 and Ndufs5 and mt-Nd3 and Ndufb10 and Ndufs3 and Tusc3 and mt-Nd6 and Ndufb6 and mt-Nd4l and Ndufb1 and Ndufa7 and Ndufv1 and Ndufa5 and mt-Nd4 and Coxfa4 and Ndufa13 and Ndufb8 and Ndufa9 and Ndufb5 and Ndufa11 and Ndufs4 and Ndufb7 and mt-Nd2 and Ndufa2 and Ndufa8 and Ndufb2 and Ndufab1 and mt-Nd1 and Ndufv3 and Ndufv2 and mt-Nd5) or (Ndufb9 and Ndufs2 and Ndufs1 and Ndufa12 and Ndufa6 and Ndufb3 and (Ndufb4 or Ndufb4c or Ndufb4b) and Ndufs6 and Ndufa3 and Ndufc2 and Ndufa1 and Ndufs7 and Ndufs8 and Ndufc1 and Ndufv3 and Ndufa10 and Ndufs5 and Ndufb10 and mt-Nd3 and Ndufs3 and Tusc3 and mt-Nd6 and mt-Nd4l and Ndufb6 and Ndufb1 and Ndufa7 and Ndufv1 and Ndufa5 and mt-Nd4 and Coxfa4 and Ndufa13 and Ndufb8 and Ndufa9 and Ndufa11 and Ndufb5 and Ndufs4 and Ndufb7 and mt-Nd2 and Ndufa2 and Ndufa8 and Ndufb2 and Ndufab1 and mt-Nd1 and mt-Nd5 and Ndufv2) or (Ndufb9 and Ndufs2 and Ndufs1 and Ndufa12 and Ndufa6 and Ndufb3 and (Ndufb4 or Ndufb4c or Ndufb4b) and Ndufs6 and Ndufa3 and Ndufc2 and Ndufs7 and Ndufa1 and Ndufs8 and Ndufb6 and Ndufc1 and Ndufv3 and Ndufa10 and Ndufs5 and mt-Nd3 and Ndufb10 and Ndufs3 and Tusc3 and mt-Nd6 and mt-Nd4l and Ndufb1 and Ndufa7 and Ndufv1 and Ndufa5 and mt-Nd4 and Coxfa4 and Ndufa13 and Ndufb8 and Ndufa9 and Ndufa11 and Ndufb5 and Ndufs4 and Ndufb7 and mt-Nd2 and Ndufa2 and Ndufa8 and Ndufb2 and mt-Nd1 and Ndufab1 and Ndufv2 and mt-Nd5) or (Ndufb9 and Ndufs2 and Ndufs1 and Ndufa6 and Ndufa12 and Ndufb3 and (Ndufb4 or Ndufb4c or Ndufb4b) and Ndufs6 and Ndufc2 and Ndufa3 and Ndufa1 and Ndufs7 and Ndufs8 and Tusc3 and Ndufc1 and Ndufa10 and Ndufs5 and mt-Nd3 and Ndufb10 and Ndufs3 and mt-Nd6 and Ndufb6 and mt-Nd4l and Ndufb1 and Ndufa7 and Ndufv1 and Ndufa5 and mt-Nd4 and Coxfa4 and Ndufa13 and Ndufb8 and Ndufa9 and Ndufb5 and Ndufa11 and Ndufs4 and Ndufb7 and mt-Nd2 and Ndufa2 and Ndufa8 and Ndufb2 and mt-Nd1 and Ndufv3 and Ndufab1 and mt-Nd5 and Ndufv2) or (Ndufb9 and Ndufs2 and Ndufs1 and Ndufa6 and Ndufa12 and Ndufb3 and (Ndufb4 or Ndufb4c or Ndufb4b) and Ndufs6 and Ndufc2 and Ndufa3 and Ndufs7 and Ndufa1 and Ndufs8 and Tusc3 and Ndufb6 and Ndufc1 and Ndufv3 and Ndufa10 and Ndufs5 and mt-Nd3 and Ndufb10 and Ndufs3 and mt-Nd6 and mt-Nd4l and Ndufb1 and Ndufa7 and Ndufa5 and Ndufv1 and mt-Nd4 and Coxfa4 and Ndufa13 and Ndufb8 and Ndufa9 and Ndufb5 and Ndufa11 and Ndufs4 and Ndufb7 and mt-Nd2 and Ndufa2 and Ndufa8 and Ndufb2 and Ndufab1 and mt-Nd1 and mt-Nd5 and Ndufv2 and Ndufb11).
- ADP [mitochondrion] + Orthophosphate [mitochondrion] + 4 H+ [inner mitochondrial compartment] → 3 H+ [mitochondrion] + H2O [mitochondrion] + ATP [mitochondrion]. ATP synthase (four protons for one ATP), encoded by ((Atp5pb and Atp5mc1 and Atp5pf and Atp5me and Nsf and Atp5mg and Atp5mf and Atp5pd) or (Atp5pb and Atp5pf and Atp5me and Nsf and Atp5mc3 and Atp5mg and Atp5mf and Atp5pd) or (Atp5pb and Atp5pf and Atp5me and Nsf and Atp5mg and Atp5mf and Atp5mc2 and Atp5pd)) and Atp5f1a and Atp5f1b and Atp5f1c and Atp5f1d and Atp5f1e and Dmac2l and Atp5po.
- 2 H+ [mitochondrion] + Ubiquinol-10 [mitochondrion] + 2 Ferricytochrome C [mitochondrion] → Ubiquinone-10 [mitochondrion] + 2 Ferrocytochrome C [mitochondrion] + 4 H+ [inner mitochondrial compartment]. CYOR u10mi, encoded by (Uqcrc1 and Uqcrh and mt-Cytb and Uqcr10 and Uqcr11 and Uqcrc2 and Uqcrfs1 and Cyc1 and Uqcrq and Uqcrb) or (Uqcrc1 and Uqcrh and mt-Cytb and Uqcr10 and Uqcr11 and Uqcrc2 and Cyc1 and Uqcrfs1 and Uqcrq and Uqcrb).
- 7.92 H+ [mitochondrion] + Oxygen [mitochondrion] + 4 Ferrocytochrome C [mitochondrion] → 1.96 H2O [mitochondrion] + 4 Ferricytochrome C [mitochondrion] + 0.02 Superoxide [mitochondrion] + 4 H+ [inner mitochondrial compartment]. CYOOm3i, encoded by Cox8a and Cox7a2 and Cox5b and Cox4i1 and Cox8c and Cox7a2l and Cox7c and mt-Co1 and Cox7b and Cox6a2 and Cox6c and mt-Co2 and Cox5a and Cox6b2 and mt-Co3 and Cox7b2 and Cox7a1 and Cox6b1 and Cox4i2 and Cox6a1.
- 8 H+ [mitochondrion] + Oxygen [mitochondrion] + 4 Ferrocytochrome C [mitochondrion] → 2 H2O [mitochondrion] + 4 Ferricytochrome C [mitochondrion] + 4 H+ [inner mitochondrial compartment]. CYOOm2i, encoded by (Uqcrc1 and Uqcrh and mt-Cytb and Uqcr11 and Uqcr10 and Uqcrc2 and Cyc1 and Uqcrfs1 and Uqcrq and Uqcrb and Cox6a1 and Cox7a2 and Cox6b1 and Cox7c and Cox4i1 and Cox7b and Cox5b and Cox6a2 and Cox6c and Cox7b2 and Cox8a and Cox5a and Cox8c) or (Uqcrc1 and Uqcrh and Uqcr10 and Uqcr11 and mt-Cytb and Uqcrc2 and Uqcrfs1 and Cyc1 and Uqcrq and Uqcrb and Cox6a1 and Cox7a2 and Cox6b1 and Cox7c and Cox4i1 and Cox7b and Cox5b and Cox6a2 and Cox6c and Cox7b2 and Cox8a and Cox5a and Cox8c).

Genes: Ppa2, Gpd2, Etfdh, Etfb, Etfa, Ppa1, Lhpp, Uqcrc1, Uqcrh, mt-Cytb, Uqcr10, Uqcr11, Uqcrc2, Uqcrfs1, Cyc1, Uqcrq, Uqcrb, Ndufb9, Ndufs2, Ndufs1, Ndufa6, Ndufa12, Ndufb3, Ndufb4, Ndufb4c, Ndufb4b, Ndufs6, Ndufc2, Ndufa3, Ndufa1, Ndufs7, Ndufs8, Ndufb6, Ndufc1, Ndufa10, Ndufs5, Ndufb10, mt-Nd3, Tusc3, Ndufs3, mt-Nd6, mt-Nd4l, Ndufb1, Ndufa7, Ndufv1, Ndufa5, mt-Nd4, Coxfa4, Ndufa13, Ndufb8, Ndufa9, Ndufa11, Ndufb5, Ndufs4, Ndufb7, mt-Nd2, Ndufa2, Ndufa8, Ndufb2, mt-Nd1, Ndufv3, Ndufab1, Ndufv2, mt-Nd5, Ndufb11, Cox8a, Cox7a2, Cox5b, Cox4i1, Cox8c, Cox7a2l, Cox7c, mt-Co1, Cox7b, Cox6a2, Cox6c, mt-Co2, Cox5a, Cox6b2, mt-Co3, Cox7b2, Cox7a1, Cox6b1, Cox4i2, Cox6a1, Atp5pb, Atp5mc1, Atp5pf, Atp5me, Nsf, Atp5mg, Atp5mf, Atp5pd, Atp5mc3, Atp5mc2, Atp5f1a, Atp5f1b, Atp5f1c, Atp5f1d, Atp5f1e, Dmac2l, Atp5po

Subsystem: Oxidative phosphorylation